Pathway: Carbon fixation pathways in prokaryotes - Wolbachia endosymbiont of Ostrinia scapulalis
KEGG pathway wek00720
Organism: Wolbachia endosymbiont of Ostrinia scapulalis (Prokaryotes > Bacteria > Alphaproteobacteria > Wolbachia)
The steps and any description are KEGG's general ones. This genome's genes are matched to them by orthology.
Class: Metabolism > Energy metabolism

Carbon fixation is an important pathway for autotrophs living in various environments. Plants and cyanobacteria fix CO2 as organic compounds using solar energy mainly by the reductive pentose phosphate cycle (also called Calvin cycle, Calvin-Benson cycle, or Calvin-Benson-Bassham cycle). There are, at least, five additional carbon fixation pathways known to exist in autotrophic bacteria and archaea, which differ in reducing compounds, energy source, and oxygen sensitivity of enzymes. (i) The reductive citric acid cycle (Arnon-Buchanan cycle) is found in microaerophiles and anaerobes, such as green sulfur bacteria. In one complete turn of this cycle, four molecules of CO2 are fixed by the enzymes that are sensitive to oxygen, resulting in the production of one molecule of oxaloacetate, which is itself an intermediate of the cycle. (ii) The reductive acetyl-CoA pathway (Wood-Ljungdahl pathway) is found in strictly anaerobic bacteria and archaea (Proteobacteria, Planctomycetes, Spirochaetes, and Euryarchaeota), some of which are methane-forming. A bifunctional enzyme, carbon monoxide dehydrogenase/acetyl-CoA synthase, catalyzes the reactions from CO2 to CO and from CO2 to a methyl group, and then to generate acetyl-CoA. (iii) The 3-hydroxypropionate bicycle is found in some green non-sulphur bacteria of the family Chloroflexaceae. In one complete turn of this bicycle, three molecules of bicarbonate are converted into one molecule of pyruvate. In addition, this bicycle provides the secondary benefit of useful intermediates for biosynthesis: acetyl-CoA, glyoxylate, and succinyl-CoA. (iv) The hydroxypropionate-hydroxybutyrate cycle is found in aerobic Crenarchaeota, Acidianus, Metallosphaera, and Sulfolobales. Some of the intermediates and the carboxylation reactions are the same as in the 3-hydroxypropionate bicycle. One complete turn of this cycle generates two molecules of acetyl-CoA, one of which is reutilized in the the cycle and the other is removed for cell material biosynthesis. (v) The dicarboxylate-hydroxybutyrate cycle was named after its intermediates: succinate (a kind of dicarboxylate) and hydroxybutyrate. This cycle has been found only in Ignicoccus hospitals, a strictly anaerobic hyperthermophilic archaea. Recent genome study suggests that this cycle may exist in Desulfurococcales (to which Ignicoccus belongs) and Thermoproteales (a taxon close to the origin of archaea). The first half of the cycle, from acetyl-CoA to succinate-CoA, corresponds to the reductive citric acid cycle and the latter half of the cycle, from succinate-CoA to two molecules of acetyl-CoA, corresponds to the hydroxypropionate-hydroxybutyrate cycle.

## Reductive citrate cycle (Arnon-Buchanan cycle) (module M00173, partly present)
1. Acetyl-CoA => Pyruvate. Reaction R01196 or R10866. No gene is listed for this step.
2. Pyruvate => Phosphoenolpyruvate. ATP + Pyruvate + Orthophosphate <=> AMP + Phosphoenolpyruvate + Diphosphate (R00206, EC 2.7.9.1). Catalysed by pyruvate, orthophosphate dikinase: ppdK (M1L26_000378).
3. Phosphoenolpyruvate => Oxaloacetate. Reaction R00345. No gene is listed for this step.
4. Oxaloacetate => (S)-Malate. (S)-Malate + NAD+ <=> Oxaloacetate + NADH + H+ (R00342, EC 1.1.1.37). Catalysed by malate dehydrogenase: mdh (M1L26_000183).
5. (S)-Malate <=> Fumarate. (S)-Malate <=> Fumarate + H2O (R01082, EC 4.2.1.2). Catalysed by fumarate hydratase, class II: fumC (M1L26_000578).
6. Fumarate <=> Succinate. Quinone + Succinate <=> Hydroquinone + Fumarate (R02164, EC 1.3.5.1). Catalysed by succinate dehydrogenase flavoprotein subunit: M1L26_000981; succinate dehydrogenase iron-sulfur subunit: M1L26_000794; succinate dehydrogenase cytochrome b subunit: sdhC (M1L26_000250); succinate dehydrogenase membrane anchor subunit: sdhD (M1L26_000251).
7. Succinate => Succinyl-CoA. ATP + Succinate + CoA <=> ADP + Orthophosphate + Succinyl-CoA (R00405, EC 6.2.1.5). Catalysed by succinyl-CoA synthetase alpha subunit: sucD (M1L26_000958); succinyl-CoA synthetase beta subunit: sucC (M1L26_000959).
8. Succinyl-CoA => 2-Oxoglutarate. Reaction R01197. No gene is listed for this step.
9. 2-Oxoglutarate => Isocitrate. Isocitrate + NADP+ <=> 2-Oxoglutarate + CO2 + NADPH + H+ (R00267, EC 1.1.1.42). Catalysed by isocitrate dehydrogenase: icd (M1L26_001002).
10. Isocitrate => cis-Aconitate. Isocitrate <=> cis-Aconitate + H2O (R01900, EC 4.2.1.3). Catalysed by aconitate hydratase A / 2-methylisocitrate dehydratase: acnA (M1L26_000271).
11. cis-Aconitate => Citrate. Citrate <=> cis-Aconitate + H2O (R01325, EC 4.2.1.3). Catalysed by aconitate hydratase A / 2-methylisocitrate dehydratase: acnA.
12. Citrate => (3S)-Citryl-CoA. Reaction R01322. No gene is listed for this step.
13. (3S)-Citryl-CoA => Oxaloacetate + Acetyl-CoA. Reaction R00354. No gene is listed for this step.

## Further reactions
  10-Formyltetrahydrofolate => 5,10-Methenyltetrahydrofolate. 5,10-Methenyltetrahydrofolate + H2O <=> 10-Formyltetrahydrofolate + H+ (R01655, EC 3.5.4.9). Catalysed by methylenetetrahydrofolate dehydrogenase (NADP+) / methenyltetrahydrofolate cyclohydrolase: folD (M1L26_001085).
  5,10-Methenyltetrahydrofolate => 5,10-Methylenetetrahydrofolate. 5,10-Methylenetetrahydrofolate + NADP+ <=> 5,10-Methenyltetrahydrofolate + NADPH (R01220, EC 1.5.1.5). Catalysed by methylenetetrahydrofolate dehydrogenase (NADP+) / methenyltetrahydrofolate cyclohydrolase: folD.
